ML_bin_5_pep (JianfengLiu1/Biohydrogen_GEMs_iMeta): Pyruvate metabolism
Organism: an organism or community that the file does not name
10 reactions and 9 genes.
The model file names no subsystems; reactions are grouped by the subsystem or pathway that their identifiers have in BiGG, VMH, KEGG or MetaCyc, so a group may be only a fragment of its pathway.

reaction | equation | compartment | EC | gene rule | PMID
ACKr: Acetate kinase | Acetate + ATP <=> Acetyl phosphate + ADP | cytosol | 2.7.2.1, 2.7.2.15 | ML_bin_5_GM002217 | -
PTAr: Phosphotransacetylase | Acetyl-CoA + Phosphate <=> Acetyl phosphate + Coenzyme A | cytosol | 2.3.1.8 | ML_bin_5_GM000384 | -
ALCD22_L: Alcohol dehydrogenase (L-lactaldehyde) | L-Lactaldehyde + Nicotinamide adenine dinucleotide <=> H+ + Methylglyoxal + Nicotinamide adenine dinucleotide - reduced | cytosol | 1.1.1.21, 1.1.1.6, 1.1.1.78 | - | -
ALCD2x: Alcohol dehydrogenase (ethanol) | Ethanol + Nicotinamide adenine dinucleotide <=> Acetaldehyde + H+ + Nicotinamide adenine dinucleotide - reduced | cytosol | 1.1.1.1, 1.1.1.71 | ML_bin_5_GM000567 | -
ACALD: Acetaldehyde dehydrogenase (acetylating) | Acetaldehyde + Coenzyme A + Nicotinamide adenine dinucleotide <=> Acetyl-CoA + H+ + Nicotinamide adenine dinucleotide - reduced | cytosol | 1.2.1.10 | ML_bin_5_GM000567 | -
SUCOAACTr: Succinyl-CoA:acetate CoA transferase | Acetate + Succinyl-CoA <=> Acetyl-CoA + Succinate | cytosol | 2.8.3.18 | - | -
LacR: Lactate racemase | L-Lactate <=> D-Lactate | cytosol | 5.1.2.1 | ML_bin_5_GM001018 | -
LDH_D: D-lactate dehydrogenase | D-Lactate + Nicotinamide adenine dinucleotide <=> H+ + Nicotinamide adenine dinucleotide - reduced + Pyruvate | cytosol | 1.1.1.28 | ML_bin_5_GM001202 or ML_bin_5_GM002216 | -
NAabcO: Sodium transport out via ABC system | ATP [cytosol] + H2O [cytosol] + Sodium [cytosol] => ADP [cytosol] + H+ [cytosol] + Sodium [extracellular space] + Phosphate [cytosol] | several | 3.6.3.15, 3.6.3.7 | ML_bin_5_GM000033 or ML_bin_5_GM001277 | -
OAADC: Oxaloacetate decarboxylase | H+ + Oxaloacetate => CO2 + Pyruvate | cytosol | 1.1.1.38, 1.1.1.40, 4.1.1.3 | ML_bin_5_GM002202 | -

Genes: ML_bin_5_GM000567, ML_bin_5_GM002217, ML_bin_5_GM001202, ML_bin_5_GM002216, ML_bin_5_GM001018, ML_bin_5_GM000033, ML_bin_5_GM001277, ML_bin_5_GM002202, ML_bin_5_GM000384